Purine metabolism in an organism or community that the file does not name
Subsystem of iCTH669 (maranasgroup/iCTH669), a genome-scale metabolic model of an organism or community that the file does not name. It holds 6 reactions and 7 genes.
The model file names no subsystems; reactions are grouped by the subsystem or pathway that their identifiers have in BiGG, VMH, KEGG or MetaCyc, so a group may be only a fragment of its pathway.

1. AMP phosphoribohydrolase (R00182), EC 3.2.2.4, 3.2.2.10, 3.2.2.-
   AMP_c + H2O_c <-> Adenine_c + ribose 5 phosphate c  (cytosol)
   Genes: GenBank_DNA__apurinic_or_apyrimidinic_site_lyase_Clo1313_2726
   KEGG R00182

2. ATP:IDP phosphotransferase (NDPK9), EC 2.7.4.6
   ATP_c + IDP_c <-> ADP_c + ITP_c  (cytosol)
   Genes: GenBank_Nucleoside__diphosphate_kinase_Clo1313_1508
   Rhea 30347, 30348, 30349, 30350; KEGG R00722; MetaNetX MNXR55766

3. 1-(5-phospho-D-ribosyl)-5-amino-4-imidazolecarboxylate carboxy-lyase (PRAICL), EC 4.1.1.21
   AIR_c + CO2_c -> 5 Phosphoribosyl 4 carboxy 5 aminoimidazole c + H plus c  (cytosol)
   Genes: GenBank_phosphoribosylaminoimidazole_carboxylase,_catalytic_subunit_Clo1313_1008
   KEGG R04209

4. Adenine phosphoribosyltransferase (ADPT2), EC 2.4.2.7
   AICAR_c + H plus c + PPi_c <-> 5-Amino-4-imidazolecarboxyamide + 5-Phospho-alpha-D-ribose 1-diphosphate  (cytosol)
   Genes: GenBank_D__tyrosyl__tRNATyr_deacylase_Clo1313_0910 or GenBank_adenine_phosphoribosyltransferase_Clo1313_0908
   Rhea 31135, 31136, 31137, 31138; KEGG R04378; MetaNetX MNXR54985

5. GMP:diphosphate 5-phospho-alpha-D-ribosyltransferase (GPAR), EC 2.4.2.7, 2.4.2.8, 2.4.2.22
   Guanine_c + 5-Phospho-alpha-D-ribose 1-diphosphate -> GMP_c + H plus c + PPi_c  (cytosol)
   Genes: GenBank_hypoxanthine_phosphoribosyltransferase_Clo1313_2927 or GenBank_adenine_phosphoribosyltransferase_Clo1313_0908
   Rhea 25424, 25425, 25426, 25427; KEGG R01229; MetaNetX MNXR55611

6. Guanine deaminase (GUAD_1), EC 3.5.4.3
   Guanine_c + H2O_c + H plus c -> NH3_c + xanthine  (cytosol)
   Genes: GenBank_CMP/dCMP_deaminase_zinc__binding_protein_Clo1313_0098
   Rhea 14665, 14666, 14667, 14668; KEGG R01676; MetaNetX MNXR100464

Genes: GenBank_DNA__apurinic_or_apyrimidinic_site_lyase_Clo1313_2726, GenBank_Nucleoside__diphosphate_kinase_Clo1313_1508, GenBank_hypoxanthine_phosphoribosyltransferase_Clo1313_2927, GenBank_adenine_phosphoribosyltransferase_Clo1313_0908, GenBank_D__tyrosyl__tRNATyr_deacylase_Clo1313_0910, GenBank_phosphoribosylaminoimidazole_carboxylase,_catalytic_subunit_Clo1313_1008, GenBank_CMP/dCMP_deaminase_zinc__binding_protein_Clo1313_0098